Transport in Komagataella phaffii GS115 (part 3 of 29)
Subsystem of modelPP_SOD (edkerk/pcSecYeastSpecies), a genome-scale metabolic model of Komagataella phaffii GS115. It holds 6211 reactions and 186 genes.
The model file names no subsystems; reactions are grouped by the subsystem or pathway that their identifiers have in BiGG, VMH, KEGG or MetaCyc, so a group may be only a fragment of its pathway.

527. 3HAD180m_no_1_fwd_complex_formation
   PAS_chr3_0631_folding [mitochondrion] → 3HAD180m_no_1_fwd_complex [cytoplasm]

528. 3HAD40m_no_1_fwd_complex_formation
   PAS_chr3_0631_folding [mitochondrion] → 3HAD40m_no_1_fwd_complex [cytoplasm]

529. 3HAD60m_no_1_fwd_complex_formation
   PAS_chr3_0631_folding [mitochondrion] → 3HAD60m_no_1_fwd_complex [cytoplasm]

530. 3HAD80m_no_1_fwd_complex_formation
   PAS_chr3_0631_folding [mitochondrion] → 3HAD80m_no_1_fwd_complex [cytoplasm]

531. 3OAR100m_no_1_fwd_complex_formation
   PAS_chr2-1_0520_folding [nucleus] → 3OAR100m_no_1_fwd_complex [cytoplasm]

532. 3OAR100m_no_1_rvs_complex_formation
   PAS_chr2-1_0520_folding [nucleus] → 3OAR100m_no_1_rvs_complex [cytoplasm]

533. 3OAR100m_no_2_fwd_complex_formation
   PAS_chr2-1_0856_folding [mitochondrion] → 3OAR100m_no_2_fwd_complex [cytoplasm]

534. 3OAR100m_no_2_rvs_complex_formation
   PAS_chr2-1_0856_folding [mitochondrion] → 3OAR100m_no_2_rvs_complex [cytoplasm]

535. 3OAR120m_no_1_fwd_complex_formation
   PAS_chr2-1_0520_folding [nucleus] → 3OAR120m_no_1_fwd_complex [cytoplasm]

536. 3OAR120m_no_1_rvs_complex_formation
   PAS_chr2-1_0520_folding [nucleus] → 3OAR120m_no_1_rvs_complex [cytoplasm]

537. 3OAR120m_no_2_fwd_complex_formation
   PAS_chr2-1_0856_folding [mitochondrion] → 3OAR120m_no_2_fwd_complex [cytoplasm]

538. 3OAR120m_no_2_rvs_complex_formation
   PAS_chr2-1_0856_folding [mitochondrion] → 3OAR120m_no_2_rvs_complex [cytoplasm]

539. 3OAR140m_no_1_fwd_complex_formation
   PAS_chr2-1_0520_folding [nucleus] → 3OAR140m_no_1_fwd_complex [cytoplasm]

540. 3OAR140m_no_1_rvs_complex_formation
   PAS_chr2-1_0520_folding [nucleus] → 3OAR140m_no_1_rvs_complex [cytoplasm]

541. 3OAR140m_no_2_fwd_complex_formation
   PAS_chr2-1_0856_folding [mitochondrion] → 3OAR140m_no_2_fwd_complex [cytoplasm]

542. 3OAR140m_no_2_rvs_complex_formation
   PAS_chr2-1_0856_folding [mitochondrion] → 3OAR140m_no_2_rvs_complex [cytoplasm]

543. 3OAR160m_no_1_fwd_complex_formation
   PAS_chr2-1_0520_folding [nucleus] → 3OAR160m_no_1_fwd_complex [cytoplasm]

544. 3OAR160m_no_1_rvs_complex_formation
   PAS_chr2-1_0520_folding [nucleus] → 3OAR160m_no_1_rvs_complex [cytoplasm]

545. 3OAR160m_no_2_fwd_complex_formation
   PAS_chr2-1_0856_folding [mitochondrion] → 3OAR160m_no_2_fwd_complex [cytoplasm]

546. 3OAR160m_no_2_rvs_complex_formation
   PAS_chr2-1_0856_folding [mitochondrion] → 3OAR160m_no_2_rvs_complex [cytoplasm]

547. 3OAR180m_no_1_fwd_complex_formation
   PAS_chr2-1_0520_folding [nucleus] → 3OAR180m_no_1_fwd_complex [cytoplasm]

548. 3OAR180m_no_1_rvs_complex_formation
   PAS_chr2-1_0520_folding [nucleus] → 3OAR180m_no_1_rvs_complex [cytoplasm]

549. 3OAR180m_no_2_fwd_complex_formation
   PAS_chr2-1_0856_folding [mitochondrion] → 3OAR180m_no_2_fwd_complex [cytoplasm]

550. 3OAR180m_no_2_rvs_complex_formation
   PAS_chr2-1_0856_folding [mitochondrion] → 3OAR180m_no_2_rvs_complex [cytoplasm]

551. 3OAR40m_no_1_fwd_complex_formation
   PAS_chr2-1_0520_folding [nucleus] → 3OAR40m_no_1_fwd_complex [cytoplasm]

552. 3OAR40m_no_1_rvs_complex_formation
   PAS_chr2-1_0520_folding [nucleus] → 3OAR40m_no_1_rvs_complex [cytoplasm]

553. 3OAR40m_no_2_fwd_complex_formation
   PAS_chr2-1_0856_folding [mitochondrion] → 3OAR40m_no_2_fwd_complex [cytoplasm]

554. 3OAR40m_no_2_rvs_complex_formation
   PAS_chr2-1_0856_folding [mitochondrion] → 3OAR40m_no_2_rvs_complex [cytoplasm]

555. 3OAR60m_no_1_fwd_complex_formation
   PAS_chr2-1_0520_folding [nucleus] → 3OAR60m_no_1_fwd_complex [cytoplasm]

556. 3OAR60m_no_1_rvs_complex_formation
   PAS_chr2-1_0520_folding [nucleus] → 3OAR60m_no_1_rvs_complex [cytoplasm]

557. 3OAR60m_no_2_fwd_complex_formation
   PAS_chr2-1_0856_folding [mitochondrion] → 3OAR60m_no_2_fwd_complex [cytoplasm]

558. 3OAR60m_no_2_rvs_complex_formation
   PAS_chr2-1_0856_folding [mitochondrion] → 3OAR60m_no_2_rvs_complex [cytoplasm]

559. 3OAR80m_no_1_fwd_complex_formation
   PAS_chr2-1_0520_folding [nucleus] → 3OAR80m_no_1_fwd_complex [cytoplasm]

560. 3OAR80m_no_1_rvs_complex_formation
   PAS_chr2-1_0520_folding [nucleus] → 3OAR80m_no_1_rvs_complex [cytoplasm]

561. 3OAR80m_no_2_fwd_complex_formation
   PAS_chr2-1_0856_folding [mitochondrion] → 3OAR80m_no_2_fwd_complex [cytoplasm]

562. 3OAR80m_no_2_rvs_complex_formation
   PAS_chr2-1_0856_folding [mitochondrion] → 3OAR80m_no_2_rvs_complex [cytoplasm]

563. 3OAS100m_no_1_fwd_complex_formation
   PAS_chr4_0511_folding [mitochondrion] → 3OAS100m_no_1_fwd_complex [cytoplasm]

564. 3OAS120m_no_1_fwd_complex_formation
   PAS_chr4_0511_folding [mitochondrion] → 3OAS120m_no_1_fwd_complex [cytoplasm]

565. 3OAS140m_no_1_fwd_complex_formation
   PAS_chr4_0511_folding [mitochondrion] → 3OAS140m_no_1_fwd_complex [cytoplasm]

566. 3OAS160m_no_1_fwd_complex_formation
   PAS_chr4_0511_folding [mitochondrion] → 3OAS160m_no_1_fwd_complex [cytoplasm]

567. 3OAS180_no_1_fwd_complex_formation
   PAS_chr4_0511_folding [mitochondrion] → 3OAS180_no_1_fwd_complex [cytoplasm]

568. 3OAS60m_no_1_fwd_complex_formation
   PAS_chr4_0511_folding [mitochondrion] → 3OAS60m_no_1_fwd_complex [cytoplasm]

569. 3OAS80m_no_1_fwd_complex_formation
   PAS_chr4_0511_folding [mitochondrion] → 3OAS80m_no_1_fwd_complex [cytoplasm]

570. 3SALATAi_no_1_fwd_complex_formation
   PAS_chr1-1_0200_folding [mitochondrion] → 3SALATAi_no_1_fwd_complex [cytoplasm]

571. 5HOXINDACTOX_no_1_fwd_complex_formation
   PAS_chr1-4_0064_folding [endoplasmic reticulum] → 5HOXINDACTOX_no_1_fwd_complex [cytoplasm]

572. ACACT10m_no_1_fwd_complex_formation
   PAS_chr1-4_0304_folding [peroxisome] → ACACT10m_no_1_fwd_complex [cytoplasm]

573. ACACT3rx_no_1_fwd_complex_formation
   PAS_chr2-1_0776_folding [peroxisome] → ACACT3rx_no_1_fwd_complex [cytoplasm]

574. ACODA_no_1_fwd_complex_formation
   PAS_chr1-1_0129_folding [mitochondrion] → ACODA_no_1_fwd_complex [cytoplasm]

575. ACPS1_no_1_fwd_complex_formation
   PAS_chr1-3_0190_folding [mitochondrion] → ACPS1_no_1_fwd_complex [cytoplasm]

576. ADPRDP_no_1_fwd_complex_formation
   PAS_chr2-1_0760_folding [mitochondrion] → ADPRDP_no_1_fwd_complex [cytoplasm]

577. AMPTASECG_no_5_fwd_complex_formation
   PAS_chr1-4_0468_folding [mitochondrion] → AMPTASECG_no_5_fwd_complex [cytoplasm]

578. AMPTASECG_no_7_fwd_complex_formation
   PAS_chr2-2_0380_folding [mitochondrion] → AMPTASECG_no_7_fwd_complex [cytoplasm]

579. BBHOX_no_2_fwd_complex_formation
   PAS_chr1-4_0675_folding [mitochondrion] → BBHOX_no_2_fwd_complex [cytoplasm]

580. BMTer_no_1_fwd_complex_formation
   PAS_chr3_0929_folding [endoplasmic reticulum] → BMTer_no_1_fwd_complex [cytoplasm]

581. CYSSm_no_1_fwd_complex_formation
   PAS_chr2-1_0862_folding [mitochondrion] → CYSSm_no_1_fwd_complex [cytoplasm]

582. DHAD1_no_1_fwd_complex_formation
   PAS_chr1-4_0458_folding [mitochondrion] → DHAD1_no_1_fwd_complex [cytoplasm]

583. EAR100ym_no_2_fwd_complex_formation
   PAS_chr4_0311_folding [mitochondrion] → EAR100ym_no_2_fwd_complex [cytoplasm]

584. EAR100ym_no_2_rvs_complex_formation
   PAS_chr4_0311_folding [mitochondrion] → EAR100ym_no_2_rvs_complex [cytoplasm]

585. EAR120ym_no_2_fwd_complex_formation
   PAS_chr4_0311_folding [mitochondrion] → EAR120ym_no_2_fwd_complex [cytoplasm]

586. EAR120ym_no_2_rvs_complex_formation
   PAS_chr4_0311_folding [mitochondrion] → EAR120ym_no_2_rvs_complex [cytoplasm]

587. EAR140ym_no_2_fwd_complex_formation
   PAS_chr4_0311_folding [mitochondrion] → EAR140ym_no_2_fwd_complex [cytoplasm]

588. EAR140ym_no_2_rvs_complex_formation
   PAS_chr4_0311_folding [mitochondrion] → EAR140ym_no_2_rvs_complex [cytoplasm]

589. EAR160ym_no_2_fwd_complex_formation
   PAS_chr4_0311_folding [mitochondrion] → EAR160ym_no_2_fwd_complex [cytoplasm]

590. EAR160ym_no_2_rvs_complex_formation
   PAS_chr4_0311_folding [mitochondrion] → EAR160ym_no_2_rvs_complex [cytoplasm]

591. EAR180xm_no_2_fwd_complex_formation
   PAS_chr4_0311_folding [mitochondrion] → EAR180xm_no_2_fwd_complex [cytoplasm]

592. EAR180xm_no_2_rvs_complex_formation
   PAS_chr4_0311_folding [mitochondrion] → EAR180xm_no_2_rvs_complex [cytoplasm]

593. EAR40ym_no_2_fwd_complex_formation
   PAS_chr4_0311_folding [mitochondrion] → EAR40ym_no_2_fwd_complex [cytoplasm]

594. EAR40ym_no_2_rvs_complex_formation
   PAS_chr4_0311_folding [mitochondrion] → EAR40ym_no_2_rvs_complex [cytoplasm]

595. EAR60ym_no_2_fwd_complex_formation
   PAS_chr4_0311_folding [mitochondrion] → EAR60ym_no_2_fwd_complex [cytoplasm]

596. EAR60ym_no_2_rvs_complex_formation
   PAS_chr4_0311_folding [mitochondrion] → EAR60ym_no_2_rvs_complex [cytoplasm]

597. EAR80ym_no_2_fwd_complex_formation
   PAS_chr4_0311_folding [mitochondrion] → EAR80ym_no_2_fwd_complex [cytoplasm]

598. EAR80ym_no_2_rvs_complex_formation
   PAS_chr4_0311_folding [mitochondrion] → EAR80ym_no_2_rvs_complex [cytoplasm]

599. ECOAH1x_no_1_fwd_complex_formation
   PAS_chr2-1_0776_folding [peroxisome] → ECOAH1x_no_1_fwd_complex [cytoplasm]

600. ECOAH2p_no_1_fwd_complex_formation
   PAS_chr2-1_0776_folding [peroxisome] → ECOAH2p_no_1_fwd_complex [cytoplasm]

601. ECOAH3x_no_1_fwd_complex_formation
   PAS_chr2-1_0776_folding [peroxisome] → ECOAH3x_no_1_fwd_complex [cytoplasm]

602. ETFQO_no_1_fwd_complex_formation
   PAS_chr1-4_0058_folding [mitochondrion] → ETFQO_no_1_fwd_complex [cytoplasm]

603. ETFQO_no_1_rvs_complex_formation
   PAS_chr1-4_0058_folding [mitochondrion] → ETFQO_no_1_rvs_complex [cytoplasm]

604. FACOAL180_no_3_fwd_complex_formation
   PAS_chr1-4_0080_folding [endoplasmic reticulum] → FACOAL180_no_3_fwd_complex [cytoplasm]

605. FACOAL183_no_3_fwd_complex_formation
   PAS_chr1-4_0080_folding [endoplasmic reticulum] → FACOAL183_no_3_fwd_complex [cytoplasm]

606. FRDO_no_1_fwd_complex_formation
   PAS_chr3_0058_folding [mitochondrion] → FRDO_no_1_fwd_complex [cytoplasm]

607. FRDO_no_1_rvs_complex_formation
   PAS_chr3_0058_folding [mitochondrion] → FRDO_no_1_rvs_complex [cytoplasm]

608. GLCNACT_no_2_fwd_complex_formation
   PAS_chr1-4_0448_folding [endoplasmic reticulum] → GLCNACT_no_2_fwd_complex [cytoplasm]

609. GLNtm_no_1_fwd_complex_formation
   PAS_chr3_0434_folding [mitochondrion] → GLNtm_no_1_fwd_complex [cytoplasm]

610. GLNtm_no_1_rvs_complex_formation
   PAS_chr3_0434_folding [mitochondrion] → GLNtm_no_1_rvs_complex [cytoplasm]

611. GLNTRAT_no_1_fwd_complex_formation
   PAS_chr2-1_0400_folding [mitochondrion] → GLNTRAT_no_1_fwd_complex [cytoplasm]

612. GLNTRATm_no_1_fwd_complex_formation
   PAS_chr4_0705_folding [mitochondrion] → GLNTRATm_no_1_fwd_complex [cytoplasm]

613. GLYtm_no_1_fwd_complex_formation
   PAS_chr3_0434_folding [mitochondrion] → GLYtm_no_1_fwd_complex [cytoplasm]

614. GLYtm_no_1_rvs_complex_formation
   PAS_chr3_0434_folding [mitochondrion] → GLYtm_no_1_rvs_complex [cytoplasm]

615. GPDDA2_no_1_fwd_complex_formation
   PAS_chr3_0305_folding [endoplasmic reticulum] → GPDDA2_no_1_fwd_complex [cytoplasm]

616. GPIMTer_no_1_fwd_complex_formation
   PAS_chr3_0929_folding [endoplasmic reticulum] → GPIMTer_no_1_fwd_complex [cytoplasm]

617. H5MTer_no_1_fwd_complex_formation
   PAS_chr3_0929_folding [endoplasmic reticulum] → H5MTer_no_1_fwd_complex [cytoplasm]

618. H6MTer_no_1_fwd_complex_formation
   PAS_chr3_0929_folding [endoplasmic reticulum] → H6MTer_no_1_fwd_complex [cytoplasm]

619. H6MTer_no_1_rvs_complex_formation
   PAS_chr3_0929_folding [endoplasmic reticulum] → H6MTer_no_1_rvs_complex [cytoplasm]

620. HSERTAm_no_1_fwd_complex_formation
   PAS_chr2-1_0383_folding [mitochondrion] → HSERTAm_no_1_fwd_complex [cytoplasm]

621. HSERTAm_no_1_rvs_complex_formation
   PAS_chr2-1_0383_folding [mitochondrion] → HSERTAm_no_1_rvs_complex [cytoplasm]

622. KAS14m_no_1_fwd_complex_formation
   PAS_chr4_0511_folding [mitochondrion] → KAS14m_no_1_fwd_complex [cytoplasm]

623. KATp20_no_1_fwd_complex_formation
   PAS_chr1-4_0538_folding [peroxisome] → KATp20_no_1_fwd_complex [cytoplasm]

624. KATp22_no_1_fwd_complex_formation
   PAS_chr1-4_0538_folding [peroxisome] → KATp22_no_1_fwd_complex [cytoplasm]

625. KATp24_no_1_fwd_complex_formation
   PAS_chr1-4_0538_folding [peroxisome] → KATp24_no_1_fwd_complex [cytoplasm]

626. KYNAKGAT_no_1_fwd_complex_formation
   PAS_chr3_1132_folding [mitochondrion] → KYNAKGAT_no_1_fwd_complex [cytoplasm]

627. LYSMTF1n_no_1_fwd_complex_formation
   PAS_chr1-4_0287_folding [nucleus] → LYSMTF1n_no_1_fwd_complex [cytoplasm]

628. LYSMTF1n_no_2_fwd_complex_formation
   PAS_chr2-2_0494_folding [nucleus] → LYSMTF1n_no_2_fwd_complex [cytoplasm]

629. LYSMTF1n_no_3_fwd_complex_formation
   PAS_chr3_1133_folding [nucleus] → LYSMTF1n_no_3_fwd_complex [cytoplasm]

630. LYSMTF2n_no_1_fwd_complex_formation
   PAS_chr2-2_0494_folding [nucleus] → LYSMTF2n_no_1_fwd_complex [cytoplasm]

631. LYSMTF2n_no_2_fwd_complex_formation
   PAS_chr3_1133_folding [nucleus] → LYSMTF2n_no_2_fwd_complex [cytoplasm]

632. LYSMTF3n_no_1_fwd_complex_formation
   PAS_chr2-2_0494_folding [nucleus] → LYSMTF3n_no_1_fwd_complex [cytoplasm]

633. LYSMTF3n_no_2_fwd_complex_formation
   PAS_chr3_1133_folding [nucleus] → LYSMTF3n_no_2_fwd_complex [cytoplasm]

634. ME1_no_1_fwd_complex_formation
   PAS_chr3_0181_folding [mitochondrion] → ME1_no_1_fwd_complex [cytoplasm]

635. MM8Ber_no_2_fwd_complex_formation
   PAS_chr3_0891_folding [endoplasmic reticulum] → MM8Ber_no_2_fwd_complex [cytoplasm]

636. NTP1_no_15_fwd_complex_formation
   PAS_chr2-1_0813_folding [vacuolar membrane] → NTP1_no_15_fwd_complex [cytoplasm]

637. NTP1_no_17_fwd_complex_formation
   PAS_chr2-1_0756_folding [vacuolar membrane] → NTP1_no_17_fwd_complex [cytoplasm]

638. NTP1m_no_1_fwd_complex_formation
   PAS_chr3_0365_folding [mitochondrion] → NTP1m_no_1_fwd_complex [cytoplasm]

639. NTP1m_no_2_fwd_complex_formation
   PAS_chr3_0402_folding [mitochondrion] → NTP1m_no_2_fwd_complex [cytoplasm]

640. NTP3v_no_2_fwd_complex_formation
   PAS_chr4_0219_folding [vacuole] → NTP3v_no_2_fwd_complex [cytoplasm]

641. PDHa1_no_1_fwd_complex_formation
   PAS_chr1-1_0050_folding [mitochondrion] + PAS_chr1-1_0202_folding [mitochondrion] + PAS_chr1-4_0593_folding [mitochondrion] + PAS_chr2-2_0294_folding [mitochondrion] + PAS_chr1-4_0254_folding [mitochondrion] → PDHa1_no_1_fwd_complex [cytoplasm]

642. PDHa2_no_1_fwd_complex_formation
   PAS_chr1-1_0050_folding [mitochondrion] + PAS_chr1-1_0202_folding [mitochondrion] + PAS_chr1-4_0593_folding [mitochondrion] + PAS_chr2-2_0294_folding [mitochondrion] + PAS_chr1-4_0254_folding [mitochondrion] → PDHa2_no_1_fwd_complex [cytoplasm]

643. PUTA3_no_1_fwd_complex_formation
   PAS_chr2-1_0853_folding [mitochondrion] → PUTA3_no_1_fwd_complex [cytoplasm]

644. PUTA3_no_1_rvs_complex_formation
   PAS_chr2-1_0853_folding [mitochondrion] → PUTA3_no_1_rvs_complex [cytoplasm]

645. SERTRSm_no_1_fwd_complex_formation
   PAS_chr1-4_0104_folding [mitochondrion] → SERTRSm_no_1_fwd_complex [cytoplasm]

646. SPODMm_no_1_fwd_complex_formation
   PAS_chr2-1_0230_folding [mitochondrion] → SPODMm_no_1_fwd_complex [cytoplasm]

647. SPODMm_no_2_fwd_complex_formation
   PAS_chr1-4_0071_folding [mitochondrion] → SPODMm_no_2_fwd_complex [cytoplasm]

648. SPODMm_no_3_fwd_complex_formation
   PAS_chr4_0788_folding [mitochondrion] → SPODMm_no_3_fwd_complex [cytoplasm]

649. VALt5m_no_1_fwd_complex_formation
   PAS_chr3_0434_folding [mitochondrion] → VALt5m_no_1_fwd_complex [cytoplasm]

650. ASNtm_no_1_fwd_complex_formation
   PAS_chr3_0434_folding [mitochondrion] → ASNtm_no_1_fwd_complex [cytoplasm]

651. ASNtm_no_1_rvs_complex_formation
   PAS_chr3_0434_folding [mitochondrion] → ASNtm_no_1_rvs_complex [cytoplasm]

652. 3HBCOAHLm_no_1_fwd_complex_formation
   PAS_chr3_0937_folding [mitochondrion] → 3HBCOAHLm_no_1_fwd_complex [cytoplasm]

653. NADHKm_no_1_fwd_complex_formation
   PAS_chr1-4_0124_folding [mitochondrion] → NADHKm_no_1_fwd_complex [cytoplasm]

654. OSUCCCL_no_1_fwd_complex_formation
   PAS_chr1-1_0233_folding [mitochondrion] + PAS_chr2-1_0580_folding [endoplasmic reticulum] → OSUCCCL_no_1_fwd_complex [cytoplasm]

655. OSUCCCLm_no_1_fwd_complex_formation
   PAS_chr2-1_0120_folding [mitochondrion] + PAS_chr4_0580_folding [mitochondrion] → OSUCCCLm_no_1_fwd_complex [cytoplasm]

656. ACOAO20p_no_1_fwd_complex_formation
   PAS_chr1-4_0538_folding [peroxisome] → ACOAO20p_no_1_fwd_complex [cytoplasm]

657. ACOAO22p_no_1_fwd_complex_formation
   PAS_chr1-4_0538_folding [peroxisome] → ACOAO22p_no_1_fwd_complex [cytoplasm]

658. ACOAO24p_no_1_fwd_complex_formation
   PAS_chr1-4_0538_folding [peroxisome] → ACOAO24p_no_1_fwd_complex [cytoplasm]

659. ACOAO04p_no_1_fwd_complex_formation
   PAS_chr1-4_0538_folding [peroxisome] → ACOAO04p_no_1_fwd_complex [cytoplasm]

660. ACOAO06p_no_1_fwd_complex_formation
   PAS_chr1-4_0538_folding [peroxisome] → ACOAO06p_no_1_fwd_complex [cytoplasm]

661. ACOAO08p_no_1_fwd_complex_formation
   PAS_chr1-4_0538_folding [peroxisome] → ACOAO08p_no_1_fwd_complex [cytoplasm]

662. TRNAALAMET_no_1_fwd_complex_formation
   PAS_chr2-1_0090_folding [mitochondrion] → TRNAALAMET_no_1_fwd_complex [cytoplasm]

663. TRNAALAMET_no_1_rvs_complex_formation
   PAS_chr2-1_0090_folding [mitochondrion] → TRNAALAMET_no_1_rvs_complex [cytoplasm]

664. TRNAGUAMETc_no_1_fwd_complex_formation
   PAS_chr2-1_0090_folding [mitochondrion] → TRNAGUAMETc_no_1_fwd_complex [cytoplasm]

665. TRNAGUAMETc_no_1_rvs_complex_formation
   PAS_chr2-1_0090_folding [mitochondrion] → TRNAGUAMETc_no_1_rvs_complex [cytoplasm]

666. TRNAGUAMETm_no_1_fwd_complex_formation
   PAS_chr2-1_0090_folding [mitochondrion] → TRNAGUAMETm_no_1_fwd_complex [cytoplasm]

667. TRNAGUAMETm_no_1_rvs_complex_formation
   PAS_chr2-1_0090_folding [mitochondrion] → TRNAGUAMETm_no_1_rvs_complex [cytoplasm]

668. AKGDH1_no_1_fwd_complex_formation
   PAS_chr2-1_0089_folding [mitochondrion] → AKGDH1_no_1_fwd_complex [cytoplasm]

669. TRNADMPPT_no_1_fwd_complex_formation
   PAS_chr1-3_0185_folding [mitochondrion] → TRNADMPPT_no_1_fwd_complex [cytoplasm]

670. HXDCALOR_no_1_fwd_complex_formation
   PAS_chr1-4_0064_folding [endoplasmic reticulum] → HXDCALOR_no_1_fwd_complex [cytoplasm]

671. ICDOXSUC_no_1_fwd_complex_formation
   PAS_chr1-1_0233_folding [mitochondrion] + PAS_chr2-1_0580_folding [endoplasmic reticulum] → ICDOXSUC_no_1_fwd_complex [cytoplasm]

672. ICDOXSUCm_no_1_fwd_complex_formation
   PAS_chr2-1_0120_folding [mitochondrion] + PAS_chr4_0580_folding [mitochondrion] → ICDOXSUCm_no_1_fwd_complex [cytoplasm]

673. 2OXOADOX_no_1_fwd_complex_formation
   PAS_chr2-1_0089_folding [mitochondrion] → 2OXOADOX_no_1_fwd_complex [cytoplasm]

674. 2OXOADOX_no_2_fwd_complex_formation
   PAS_chr1-3_0094_folding [mitochondrion] → 2OXOADOX_no_2_fwd_complex [cytoplasm]

675. URATEHO_no_1_fwd_complex_formation
   PAS_chr2-2_0279_folding [peroxisome] → URATEHO_no_1_fwd_complex [cytoplasm]

676. OLIGOPK_no_2_fwd_complex_formation
   PAS_chr2-2_0420_folding [vacuolar membrane] → OLIGOPK_no_2_fwd_complex [cytoplasm]

677. OLIGOPK_no_2_rvs_complex_formation
   PAS_chr2-2_0420_folding [vacuolar membrane] → OLIGOPK_no_2_rvs_complex [cytoplasm]

678. OLIGOPK_no_3_fwd_complex_formation
   PAS_chr2-1_0668_folding [vacuolar membrane] → OLIGOPK_no_3_fwd_complex [cytoplasm]

679. OLIGOPK_no_3_rvs_complex_formation
   PAS_chr2-1_0668_folding [vacuolar membrane] → OLIGOPK_no_3_rvs_complex [cytoplasm]

680. PDHbrm_no_1_fwd_complex_formation
   PAS_chr1-1_0050_folding [mitochondrion] + PAS_chr1-1_0202_folding [mitochondrion] + PAS_chr1-4_0593_folding [mitochondrion] + PAS_chr2-2_0294_folding [mitochondrion] + PAS_chr1-4_0254_folding [mitochondrion] → PDHbrm_no_1_fwd_complex [cytoplasm]

681. GALURUT_no_1_fwd_complex_formation
   PAS_chr2-1_0512_folding [nucleus] → GALURUT_no_1_fwd_complex [cytoplasm]

682. GALURUT_no_1_rvs_complex_formation
   PAS_chr2-1_0512_folding [nucleus] → GALURUT_no_1_rvs_complex [cytoplasm]

683. RNAUUM_no_2_fwd_complex_formation
   PAS_chr4_0178_folding [nucleus] → RNAUUM_no_2_fwd_complex [cytoplasm]

684. RNAUUM_no_2_rvs_complex_formation
   PAS_chr4_0178_folding [nucleus] → RNAUUM_no_2_rvs_complex [cytoplasm]

685. RNAUUM_no_3_fwd_complex_formation
   PAS_chr2-1_0090_folding [mitochondrion] → RNAUUM_no_3_fwd_complex [cytoplasm]

686. RNAUUM_no_3_rvs_complex_formation
   PAS_chr2-1_0090_folding [mitochondrion] → RNAUUM_no_3_rvs_complex [cytoplasm]

687. TRNAPSURI_no_1_fwd_complex_formation
   PAS_chr1-4_0212_folding [nucleus] → TRNAPSURI_no_1_fwd_complex [cytoplasm]

688. TRNAPSURI_no_1_rvs_complex_formation
   PAS_chr1-4_0212_folding [nucleus] → TRNAPSURI_no_1_rvs_complex [cytoplasm]

689. TRNAPSURI_no_2_fwd_complex_formation
   PAS_chr1-3_0271_folding [mitochondrion] → TRNAPSURI_no_2_fwd_complex [cytoplasm]

690. TRNAPSURI_no_2_rvs_complex_formation
   PAS_chr1-3_0271_folding [mitochondrion] → TRNAPSURI_no_2_rvs_complex [cytoplasm]

691. TRNAPSURI_no_4_fwd_complex_formation
   PAS_chr2-2_0149_folding [nucleus] → TRNAPSURI_no_4_fwd_complex [cytoplasm]

692. TRNAPSURI_no_4_rvs_complex_formation
   PAS_chr2-2_0149_folding [nucleus] → TRNAPSURI_no_4_rvs_complex [cytoplasm]

693. TRNAPSURI_no_5_fwd_complex_formation
   PAS_chr3_1088_folding [nucleus] → TRNAPSURI_no_5_fwd_complex [cytoplasm]

694. TRNAPSURI_no_5_rvs_complex_formation
   PAS_chr3_1088_folding [nucleus] → TRNAPSURI_no_5_rvs_complex [cytoplasm]

695. TRNAPSURIm_no_2_fwd_complex_formation
   PAS_chr4_0178_folding [nucleus] → TRNAPSURIm_no_2_fwd_complex [cytoplasm]

696. TRNAPSURIm_no_2_rvs_complex_formation
   PAS_chr4_0178_folding [nucleus] → TRNAPSURIm_no_2_rvs_complex [cytoplasm]

697. PTPPALDHT_no_1_fwd_complex_formation
   PAS_chr2-1_0864_folding [mitochondrion] → PTPPALDHT_no_1_fwd_complex [cytoplasm]

698. PTPPALDHT_no_2_fwd_complex_formation
   PAS_chr4_0228_folding [mitochondrion] → PTPPALDHT_no_2_fwd_complex [cytoplasm]

699. MCPSULT_no_1_fwd_complex_formation
   PAS_chr2-1_0698_folding [mitochondrion] → MCPSULT_no_1_fwd_complex [cytoplasm]

700. AKGDH2_no_1_fwd_complex_formation
   PAS_chr2-1_0089_folding [mitochondrion] → AKGDH2_no_1_fwd_complex [cytoplasm]

701. ASPTRNAQL_no_1_fwd_complex_formation
   PAS_chr2-1_0400_folding [mitochondrion] → ASPTRNAQL_no_1_fwd_complex [cytoplasm]

702. ASPTRNAQLm_no_1_fwd_complex_formation
   PAS_chr4_0705_folding [mitochondrion] → ASPTRNAQLm_no_1_fwd_complex [cytoplasm]

703. ALACPYRL_no_1_fwd_complex_formation
   PAS_chr2-1_0864_folding [mitochondrion] → ALACPYRL_no_1_fwd_complex [cytoplasm]

704. ALACPYRL_no_2_fwd_complex_formation
   PAS_chr4_0228_folding [mitochondrion] → ALACPYRL_no_2_fwd_complex [cytoplasm]

705. 3H3M2OPR_no_1_fwd_complex_formation
   PAS_chr1-1_0432_folding [mitochondrion] → 3H3M2OPR_no_1_fwd_complex [cytoplasm]

706. 3H3M2OPS_no_1_fwd_complex_formation
   PAS_chr1-1_0432_folding [mitochondrion] → 3H3M2OPS_no_1_fwd_complex [cytoplasm]

707. CYSST_no_1_fwd_complex_formation
   PAS_chr3_0037_folding [mitochondrion] → CYSST_no_1_fwd_complex [cytoplasm]

708. OACPN6OT_no_1_fwd_complex_formation
   PAS_chr1-1_0243_folding [mitochondrion] → OACPN6OT_no_1_fwd_complex [cytoplasm]

709. PN6OLST_no_1_fwd_complex_formation
   PAS_chr1-4_0425_folding [mitochondrion] → PN6OLST_no_1_fwd_complex [cytoplasm]

710. OACPSST_no_1_fwd_complex_formation
   PAS_chr1-4_0425_folding [mitochondrion] → OACPSST_no_1_fwd_complex [cytoplasm]

711. LPACPN6LPT_no_1_fwd_complex_formation
   PAS_chr1-1_0243_folding [mitochondrion] → LPACPN6LPT_no_1_fwd_complex [cytoplasm]

712. LPTAYYLT_no_1_fwd_complex_formation
   PAS_chr4_0691_folding [mitochondrion] → LPTAYYLT_no_1_fwd_complex [cytoplasm]

713. LPPROTL_no_1_fwd_complex_formation
   PAS_chr4_0691_folding [mitochondrion] → LPPROTL_no_1_fwd_complex [cytoplasm]

714. SERSECTRS_no_1_fwd_complex_formation
   PAS_chr1-4_0104_folding [mitochondrion] → SERSECTRS_no_1_fwd_complex [cytoplasm]

715. MLCLPNAT_no_1_fwd_complex_formation
   PAS_chr3_0845_folding [mitochondrion] → MLCLPNAT_no_1_fwd_complex [cytoplasm]

716. CLPNAH_no_1_fwd_complex_formation
   PAS_chr2-1_0786_folding [mitochondrion] → CLPNAH_no_1_fwd_complex [cytoplasm]

717. CLPNAH_no_2_fwd_complex_formation
   PAS_chr2-1_0242_folding [vacuole] → CLPNAH_no_2_fwd_complex [cytoplasm]

718. DAHSS_no_1_fwd_complex_formation
   PAS_chr2-2_0286_folding [endoplasmic reticulum] → DAHSS_no_1_fwd_complex [cytoplasm]

719. Coq1_no_2_fwd_complex_formation
   PAS_chr4_0819_folding [mitochondrion] → Coq1_no_2_fwd_complex [cytoplasm]

720. TRNADHUS_no_1_fwd_complex_formation
   PAS_chr1-4_0247_folding [nucleus] → TRNADHUS_no_1_fwd_complex [cytoplasm]

721. TRNADHUS_no_2_fwd_complex_formation
   PAS_FragB_0019_folding [nucleus] → TRNADHUS_no_2_fwd_complex [cytoplasm]

722. ALTOX_no_1_fwd_complex_formation
   PAS_chr3_0408_folding [mitochondrion] → ALTOX_no_1_fwd_complex [cytoplasm]

723. L_LACDm_no_2_fwd_complex_formation
   PAS_chr3_1021_folding [mitochondrion] → L_LACDm_no_2_fwd_complex [cytoplasm]

724. METtm_no_1_fwd_complex_formation
   PAS_chr3_0434_folding [mitochondrion] → METtm_no_1_fwd_complex [cytoplasm]

725. METtm_no_1_rvs_complex_formation
   PAS_chr3_0434_folding [mitochondrion] → METtm_no_1_rvs_complex [cytoplasm]

726. TRPtm_no_1_fwd_complex_formation
   PAS_chr3_0434_folding [mitochondrion] → TRPtm_no_1_fwd_complex [cytoplasm]

727. TYRtm_no_1_fwd_complex_formation
   PAS_chr3_0434_folding [mitochondrion] → TYRtm_no_1_fwd_complex [cytoplasm]

728. CYStm_no_1_fwd_complex_formation
   PAS_chr3_0434_folding [mitochondrion] → CYStm_no_1_fwd_complex [cytoplasm]

729. CYStm_no_1_rvs_complex_formation
   PAS_chr3_0434_folding [mitochondrion] → CYStm_no_1_rvs_complex [cytoplasm]

730. THRtm_no_1_fwd_complex_formation
   PAS_chr3_0434_folding [mitochondrion] → THRtm_no_1_fwd_complex [cytoplasm]

731. SERtm_no_1_fwd_complex_formation
   PAS_chr3_0434_folding [mitochondrion] → SERtm_no_1_fwd_complex [cytoplasm]

732. FA183COAabcp_no_2_fwd_complex_formation
   PAS_chr2-2_0272_folding [peroxisome] → FA183COAabcp_no_2_fwd_complex [cytoplasm]

733. FA240COAabcp_no_2_fwd_complex_formation
   PAS_chr2-2_0272_folding [peroxisome] → FA240COAabcp_no_2_fwd_complex [cytoplasm]

734. FA260COAabcp_no_2_fwd_complex_formation
   PAS_chr2-2_0272_folding [peroxisome] → FA260COAabcp_no_2_fwd_complex [cytoplasm]

735. ODCALOR_no_1_fwd_complex_formation
   PAS_chr1-4_0064_folding [endoplasmic reticulum] → ODCALOR_no_1_fwd_complex [cytoplasm]

736. ODCALOR_no_1_rvs_complex_formation
   PAS_chr1-4_0064_folding [endoplasmic reticulum] → ODCALOR_no_1_rvs_complex [cytoplasm]

737. P5CDm_no_1_fwd_complex_formation
   PAS_chr2-2_0496_folding [mitochondrion] → P5CDm_no_1_fwd_complex [cytoplasm]

738. PROtm_no_1_fwd_complex_formation
   PAS_chr3_0434_folding [mitochondrion] → PROtm_no_1_fwd_complex [cytoplasm]

739. PROtm_no_1_rvs_complex_formation
   PAS_chr3_0434_folding [mitochondrion] → PROtm_no_1_rvs_complex [cytoplasm]

740. RNA_no_2_fwd_complex_formation
   PAS_chr1-4_0359_folding [nucleus] → RNA_no_2_fwd_complex [cytoplasm]

741. RNA_no_4_fwd_complex_formation
   PAS_chr2-2_0434_folding [nucleus] → RNA_no_4_fwd_complex [cytoplasm]

742. RNA_no_6_fwd_complex_formation
   PAS_chr2-2_0104_folding [nucleus] → RNA_no_6_fwd_complex [cytoplasm]

743. RNA_no_7_fwd_complex_formation
   PAS_chr3_0157_folding [nucleus] → RNA_no_7_fwd_complex [cytoplasm]

744. RNA_no_8_fwd_complex_formation
   PAS_chr3_0244_folding [nucleus] → RNA_no_8_fwd_complex [cytoplasm]

745. RNA_no_9_fwd_complex_formation
   PAS_chr3_0244_folding [nucleus] → RNA_no_9_fwd_complex [cytoplasm]

746. RNA_no_10_fwd_complex_formation
   PAS_chr3_0707_folding [nucleus] → RNA_no_10_fwd_complex [cytoplasm]

747. RNA_no_12_fwd_complex_formation
   PAS_chr4_0906_folding [nucleus] → RNA_no_12_fwd_complex [cytoplasm]

748. DNA_no_2_fwd_complex_formation
   PAS_chr2-1_0395_folding [nucleus] → DNA_no_2_fwd_complex [cytoplasm]

749. DNA_no_3_fwd_complex_formation
   PAS_chr2-1_0500_folding [nucleus] → DNA_no_3_fwd_complex [cytoplasm]

750. DNA_no_4_fwd_complex_formation
   PAS_chr4_0323_folding [nucleus] → DNA_no_4_fwd_complex [cytoplasm]

751. PItv_no_1_fwd_complex_formation
   PAS_chr3_0495_folding [vacuolar membrane] → PItv_no_1_fwd_complex [cytoplasm]

752. PItv_no_1_rvs_complex_formation
   PAS_chr3_0495_folding [vacuolar membrane] → PItv_no_1_rvs_complex [cytoplasm]

753. ACACT9p_no_2_fwd_complex_formation
   PAS_chr2-1_0776_folding [peroxisome] → ACACT9p_no_2_fwd_complex [cytoplasm]

754. ACOAO9p_no_1_fwd_complex_formation
   PAS_chr1-4_0538_folding [peroxisome] → ACOAO9p_no_1_fwd_complex [cytoplasm]

755. FA182COAabcp_no_2_fwd_complex_formation
   PAS_chr2-2_0272_folding [peroxisome] → FA182COAabcp_no_2_fwd_complex [cytoplasm]

756. CDPDGPm_PP_no_1_fwd_complex_formation
   PAS_chr1-3_0238_folding [mitochondrion] → CDPDGPm_PP_no_1_fwd_complex [cytoplasm]

757. CDPDGPm_PP_no_1_rvs_complex_formation
   PAS_chr1-3_0238_folding [mitochondrion] → CDPDGPm_PP_no_1_rvs_complex [cytoplasm]

758. ABUTDm_no_1_fwd_complex_formation
   PAS_chr2-1_0506_folding [nucleus] → ABUTDm_no_1_fwd_complex [cytoplasm]

759. ACACT1_no_1_fwd_complex_formation
   PAS_chr1-4_0304_folding [peroxisome] → ACACT1_no_1_fwd_complex [cytoplasm]

760. ACACT4p_no_2_fwd_complex_formation
   PAS_chr2-1_0776_folding [peroxisome] → ACACT4p_no_2_fwd_complex [cytoplasm]

761. ACACT5p_no_2_fwd_complex_formation
   PAS_chr2-1_0776_folding [peroxisome] → ACACT5p_no_2_fwd_complex [cytoplasm]

762. ACACT6p_no_2_fwd_complex_formation
   PAS_chr2-1_0776_folding [peroxisome] → ACACT6p_no_2_fwd_complex [cytoplasm]

763. ACACT7p_no_2_fwd_complex_formation
   PAS_chr2-1_0776_folding [peroxisome] → ACACT7p_no_2_fwd_complex [cytoplasm]

764. ACACT8p_no_2_fwd_complex_formation
   PAS_chr2-1_0776_folding [peroxisome] → ACACT8p_no_2_fwd_complex [cytoplasm]

765. ACGKm_no_1_fwd_complex_formation
   PAS_chr2-1_0168_folding [mitochondrion] → ACGKm_no_1_fwd_complex [cytoplasm]

766. ACGSm_no_1_fwd_complex_formation
   PAS_chr1-4_0215_folding [mitochondrion] → ACGSm_no_1_fwd_complex [cytoplasm]

767. ACGSm_no_2_fwd_complex_formation
   PAS_chr3_0176_folding [mitochondrion] → ACGSm_no_2_fwd_complex [cytoplasm]

768. ACLSm_no_1_fwd_complex_formation
   PAS_chr2-1_0864_folding [mitochondrion] + PAS_chr4_0228_folding [mitochondrion] → ACLSm_no_1_fwd_complex [cytoplasm]

769. ACOAO4p_no_1_fwd_complex_formation
   PAS_chr1-4_0538_folding [peroxisome] → ACOAO4p_no_1_fwd_complex [cytoplasm]

770. ACOAO5p_no_1_fwd_complex_formation
   PAS_chr1-4_0538_folding [peroxisome] → ACOAO5p_no_1_fwd_complex [cytoplasm]

771. ACOAO6p_no_1_fwd_complex_formation
   PAS_chr1-4_0538_folding [peroxisome] → ACOAO6p_no_1_fwd_complex [cytoplasm]

772. ACOAO7p_no_1_fwd_complex_formation
   PAS_chr1-4_0538_folding [peroxisome] → ACOAO7p_no_1_fwd_complex [cytoplasm]

773. ACOAO8p_no_1_fwd_complex_formation
   PAS_chr1-4_0538_folding [peroxisome] → ACOAO8p_no_1_fwd_complex [cytoplasm]

774. ACOATAm_no_1_fwd_complex_formation
   PAS_chr3_0631_folding [mitochondrion] → ACOATAm_no_1_fwd_complex [cytoplasm]

775. ACOATAm_no_1_rvs_complex_formation
   PAS_chr3_0631_folding [mitochondrion] → ACOATAm_no_1_rvs_complex [cytoplasm]

776. ACOATAm_no_2_fwd_complex_formation
   PAS_chr3_1119_folding [mitochondrion] → ACOATAm_no_2_fwd_complex [cytoplasm]

777. ACOATAm_no_2_rvs_complex_formation
   PAS_chr3_1119_folding [mitochondrion] → ACOATAm_no_2_rvs_complex [cytoplasm]

778. ACOATAm_no_3_fwd_complex_formation
   PAS_chr2-1_0856_folding [mitochondrion] → ACOATAm_no_3_fwd_complex [cytoplasm]

779. ACOATAm_no_3_rvs_complex_formation
   PAS_chr2-1_0856_folding [mitochondrion] → ACOATAm_no_3_rvs_complex [cytoplasm]

780. ACOATAm_no_5_fwd_complex_formation
   PAS_chr4_0311_folding [mitochondrion] → ACOATAm_no_5_fwd_complex [cytoplasm]

781. ACOATAm_no_5_rvs_complex_formation
   PAS_chr4_0311_folding [mitochondrion] → ACOATAm_no_5_rvs_complex [cytoplasm]

782. ACOATAm_no_6_fwd_complex_formation
   PAS_chr4_0511_folding [mitochondrion] → ACOATAm_no_6_fwd_complex [cytoplasm]

783. ACOATAm_no_6_rvs_complex_formation
   PAS_chr4_0511_folding [mitochondrion] → ACOATAm_no_6_rvs_complex [cytoplasm]

784. ACONT_no_1_fwd_complex_formation
   PAS_chr1-3_0104_folding [mitochondrion] → ACONT_no_1_fwd_complex [cytoplasm]

785. ACONT_no_1_rvs_complex_formation
   PAS_chr1-3_0104_folding [mitochondrion] → ACONT_no_1_rvs_complex [cytoplasm]

786. ACONTm_no_1_fwd_complex_formation
   PAS_chr1-3_0104_folding [mitochondrion] → ACONTm_no_1_fwd_complex [cytoplasm]

787. ACONTm_no_1_rvs_complex_formation
   PAS_chr1-3_0104_folding [mitochondrion] → ACONTm_no_1_rvs_complex [cytoplasm]

788. ACONTm_no_2_fwd_complex_formation
   PAS_chr3_0659_folding [mitochondrion] → ACONTm_no_2_fwd_complex [cytoplasm]

789. ACONTm_no_2_rvs_complex_formation
   PAS_chr3_0659_folding [mitochondrion] → ACONTm_no_2_rvs_complex [cytoplasm]

790. ACOTAim_no_1_fwd_complex_formation
   PAS_chr4_0645_folding [mitochondrion] → ACOTAim_no_1_fwd_complex [cytoplasm]

791. ADK1m_no_1_fwd_complex_formation
   PAS_chr2-1_0111_folding [mitochondrion] → ADK1m_no_1_fwd_complex [cytoplasm]

792. ADK1m_no_1_rvs_complex_formation
   PAS_chr2-1_0111_folding [mitochondrion] → ADK1m_no_1_rvs_complex [cytoplasm]

793. AGPRim_no_1_fwd_complex_formation
   PAS_chr2-1_0168_folding [mitochondrion] → AGPRim_no_1_fwd_complex [cytoplasm]

794. AKGDbm_no_1_fwd_complex_formation
   PAS_chr2-1_0089_folding [mitochondrion] → AKGDbm_no_1_fwd_complex [cytoplasm]

795. AKGDbm_no_3_fwd_complex_formation
   PAS_chr1-3_0094_folding [mitochondrion] → AKGDbm_no_3_fwd_complex [cytoplasm]

796. ALASm_no_1_fwd_complex_formation
   PAS_chr2-1_0716_folding [mitochondrion] → ALASm_no_1_fwd_complex [cytoplasm]

797. ALATA_L_no_1_fwd_complex_formation
   PAS_chr3_0482_folding [mitochondrion] → ALATA_L_no_1_fwd_complex [cytoplasm]

798. ALATA_L_no_1_rvs_complex_formation
   PAS_chr3_0482_folding [mitochondrion] → ALATA_L_no_1_rvs_complex [cytoplasm]

799. ALATRS_no_1_fwd_complex_formation
   PAS_chr3_0462_folding [mitochondrion] → ALATRS_no_1_fwd_complex [cytoplasm]

800. ALDD2xm_no_1_fwd_complex_formation
   PAS_chr2-1_0506_folding [nucleus] → ALDD2xm_no_1_fwd_complex [cytoplasm]

801. AP4AHr_no_1_fwd_complex_formation
   PAS_chr2-1_0146_folding [peroxisome] → AP4AHr_no_1_fwd_complex [cytoplasm]

802. AP4AHr_no_1_rvs_complex_formation
   PAS_chr2-1_0146_folding [peroxisome] → AP4AHr_no_1_rvs_complex [cytoplasm]

803. ASNTRSm_no_1_fwd_complex_formation
   PAS_chr1-1_0392_folding [mitochondrion] → ASNTRSm_no_1_fwd_complex [cytoplasm]

804. ASPTAm_no_1_fwd_complex_formation
   PAS_chr1-1_0200_folding [mitochondrion] → ASPTAm_no_1_fwd_complex [cytoplasm]

805. ASPTAm_no_1_rvs_complex_formation
   PAS_chr1-1_0200_folding [mitochondrion] → ASPTAm_no_1_rvs_complex [cytoplasm]

806. ASPTRSm_no_1_fwd_complex_formation
   PAS_chr4_0101_folding [mitochondrion] → ASPTRSm_no_1_fwd_complex [cytoplasm]

807. ATP2tp_H_no_2_fwd_complex_formation
   PAS_chr4_0122_folding [mitochondrion] → ATP2tp_H_no_2_fwd_complex [cytoplasm]

808. ATPtp_H_no_2_fwd_complex_formation
   PAS_chr4_0122_folding [mitochondrion] → ATPtp_H_no_2_fwd_complex [cytoplasm]

809. BTSr_no_1_fwd_complex_formation
   PAS_chr1-3_0052_folding [mitochondrion] → BTSr_no_1_fwd_complex [cytoplasm]

810. BTSr_no_1_rvs_complex_formation
   PAS_chr1-3_0052_folding [mitochondrion] → BTSr_no_1_rvs_complex [cytoplasm]

811. C22STDS_no_2_fwd_complex_formation
   PAS_chr3_0507_folding [endoplasmic reticulum] → C22STDS_no_2_fwd_complex [cytoplasm]

812. C4STMO1_no_1_fwd_complex_formation
   PAS_chr3_0053_folding [endoplasmic reticulum] → C4STMO1_no_1_fwd_complex [cytoplasm]

813. CATp_no_1_fwd_complex_formation
   PAS_chr2-2_0131_folding [peroxisome] → CATp_no_1_fwd_complex [cytoplasm]

814. CBPS_no_1_fwd_complex_formation
   PAS_chr4_0138_folding [mitochondrion] + PAS_chr3_0799_folding [mitochondrion] → CBPS_no_1_fwd_complex [cytoplasm]

815. CHLPCTD_no_1_fwd_complex_formation
   PAS_chr2-2_0401_folding [nucleus] → CHLPCTD_no_1_fwd_complex [cytoplasm]

816. CITtam_no_2_fwd_complex_formation
   PAS_chr1-4_0420_folding [mitochondrion] → CITtam_no_2_fwd_complex [cytoplasm]

817. CITtam_no_2_rvs_complex_formation
   PAS_chr1-4_0420_folding [mitochondrion] → CITtam_no_2_rvs_complex [cytoplasm]

818. CLPNSm_PP_no_1_fwd_complex_formation
   PAS_chr3_0570_folding [mitochondrion] → CLPNSm_PP_no_1_fwd_complex [cytoplasm]

819. CSm_no_1_fwd_complex_formation
   PAS_chr1-1_0475_folding [mitochondrion] → CSm_no_1_fwd_complex [cytoplasm]

820. CSNATm_no_1_fwd_complex_formation
   PAS_chr3_0069_folding [mitochondrion] → CSNATm_no_1_fwd_complex [cytoplasm]

821. CSNATm_no_1_rvs_complex_formation
   PAS_chr3_0069_folding [mitochondrion] → CSNATm_no_1_rvs_complex [cytoplasm]

822. CSNATp_no_1_fwd_complex_formation
   PAS_chr3_0069_folding [mitochondrion] → CSNATp_no_1_fwd_complex [cytoplasm]

823. CSNATp_no_1_rvs_complex_formation
   PAS_chr3_0069_folding [mitochondrion] → CSNATp_no_1_rvs_complex [cytoplasm]

824. CSp_no_1_fwd_complex_formation
   PAS_chr1-1_0475_folding [mitochondrion] → CSp_no_1_fwd_complex [cytoplasm]

825. CYSTRS_no_1_fwd_complex_formation
   PAS_chr1-4_0514_folding [mitochondrion] → CYSTRS_no_1_fwd_complex [cytoplasm]

826. DHAD1m_no_1_fwd_complex_formation
   PAS_chr1-4_0458_folding [mitochondrion] → DHAD1m_no_1_fwd_complex [cytoplasm]

827. DHAD2m_no_1_fwd_complex_formation
   PAS_chr1-4_0458_folding [mitochondrion] → DHAD2m_no_1_fwd_complex [cytoplasm]

828. D_LACDm_no_2_fwd_complex_formation
   PAS_chr3_1021_folding [mitochondrion] → D_LACDm_no_2_fwd_complex [cytoplasm]

829. D_LACDm_no_3_fwd_complex_formation
   PAS_chr4_0018_folding [mitochondrion] → D_LACDm_no_3_fwd_complex [cytoplasm]

830. DOLPMTcer_no_1_fwd_complex_formation
   PAS_chr1-1_0459_folding [endoplasmic reticulum] → DOLPMTcer_no_1_fwd_complex [cytoplasm]

831. DPCOAK_no_1_fwd_complex_formation
   PAS_chr4_0477_folding [mitochondrion] → DPCOAK_no_1_fwd_complex [cytoplasm]

832. ECOAH11p_no_1_fwd_complex_formation
   PAS_chr2-1_0776_folding [peroxisome] → ECOAH11p_no_1_fwd_complex [cytoplasm]